A KEGG organism pathway
Organism: Flavobacterium psychrophilum JIP02/86 (Prokaryotes > Bacteria > Bacteroidota > Flavobacterium)
Genes are placed on KEGG's reference pathway by orthology. The organism may not use every step.

Reactions
- UDP-glucose => UDP-glucuronate. UDP-glucose + H2O + 2 NAD+ <=> UDP-glucuronate + 2 NADH + 2 H+ (R00286, EC 1.1.1.22). Catalysed by UDPglucose 6-dehydrogenase: ugd (FP1295).
- D-Glucuronolactone <=> D-Glucarate. D-Glucuronolactone + NAD+ + 2 H2O <=> D-Glucarate + NADH + H+ (R02957, EC 1.2.1.3). Catalysed by aldehyde dehydrogenase (NAD+): aldH (FP0888).
- 2,5-Dioxopentanoate <=> 2-Oxoglutarate. 2,5-Dioxopentanoate + NADP+ + H2O <=> 2-Oxoglutarate + NADPH + H+ (R00264, EC 1.2.1.3). Catalysed by aldehyde dehydrogenase (NAD+): aldH.

The pathway described above: Ascorbate and aldarate metabolism - Flavobacterium psychrophilum JIP02/86
KEGG pathway fps00053
Class: Metabolism > Carbohydrate metabolism
